One subsystem of AGORA2 Escherichia coli ETEC H10407, a genome-scale metabolic model of Escherichia coli ETEC H10407, version 2.01: 28 reactions and 51 genes.

reaction | equation | compartment | EC | gene rule | PMID
D-Fructose 2-phosphate phosphatase | beta-D-Fructose 2-phosphate + H2O <-> D-Fructose + H+ + phosphate | cytosol | - | WP_001299673.1 | -
Hexokinase (D-Fructose:ATP) | ATP + D-Fructose -> ADP + D-Fructose 6-phosphate + H+ | cytosol | 2.7.1.1, 2.7.1.4 | - | -
ADP:D-fructose-6-phosphate 1-phosphotransferase | ADP + D-Fructose 6-phosphate <-> AMP + D-Fructose 1,6-bisphosphate + H+ | cytosol | - | ETEC_RS21910 or WP_001300603.1 or WP_000621647.1 or ETEC_RS17370 or WP_000350265.1 | -
mannitol-1-phosphate 5-dehydrogenase | D-Mannitol 1-phosphate + NAD+ <-> D-Fructose 6-phosphate + H+ + NADH | cytosol | 1.1.1.17 | (WP_071524900.1 or WP_000645432.1 or WP_071594496.1 or WP_071704042.1 or ETEC_RS20895) or (ETEC_RS20895 or WP_071704042.1 or WP_071524900.1 or WP_071594496.1 or WP_000645432.1) | -
Mannose-6-Phosphate Isomerase | D-Mannose 6-phosphate <-> D-Fructose 6-phosphate | cytosol | 5.3.1.8 | ETEC_RS11910 or ETEC_RS11960 or WP_001170664.1 or ETEC_RS08985 | -
sorbitol-6-phosphate dehydrogenase | NAD+ + D-Sorbitol 6-phosphate <-> D-Fructose 6-phosphate + H+ + NADH | cytosol | 1.1.1.140 | ETEC_RS15740 or ETEC_RS15740 | -
Ketohexokinase | ATP + D-Fructose -> ADP + D-Fructose 1-phosphate + H+ | cytosol | 2.7.1.3 | ETEC_RS23045 | -
D-Fructose 1-Phosphate D-Glyceraldehyde-3-Phosphate-Lyase | D-Fructose 1-phosphate <-> Dihydroxyacetone phosphate + D-Glyceraldehyde | cytosol | 4.1.2.13 | ETEC_RS16930 or WP_000440781.1 | -
L-fuculose 1-phosphate aldolase | L-Fuculose 1-phosphate <-> Dihydroxyacetone phosphate + (S)-lactaldehyde | cytosol | 4.1.2.17 | ETEC_RS16245 or ETEC_RS18440 | -
Rhamnulose-1-phosphate aldolase | L-Rhamnulose 1-phosphate <-> Dihydroxyacetone phosphate + (S)-lactaldehyde | cytosol | 4.1.2.19 | WP_001179745.1 or ETEC_RS22670 | -
Triokinase | ATP + D-Glyceraldehyde -> ADP + Glyceraldehyde 3-phosphate + H+ | cytosol | 2.7.1.28 | ETEC_RS03020 or WP_000706352.1 | -
D-mannitol dehydrogenase | D-Mannitol + NAD+ <-> D-Fructose + H+ + NADH | cytosol | 1.1.1.67, 1.1.1.11 | WP_001005232.1 or ETEC_RS12160 | -
xylose isomerase | D-glucose <-> D-Fructose | cytosol | 5.3.1.5 | ETEC_RS23305 or WP_000789986.1 | -
ATP:erythritol 4-phosphotransferase | ATP + Erythritol <-> ADP + D-Erythritol 4-phosphate | cytosol | - | ETEC_RS22795 or WP_000136788.1 | -
Fructose-2, 6-Bisphosphate 2-Phosphatase | beta-D-fructofuranose 2,6-bisphosphate(4-) + H2O -> D-Fructose 6-phosphate + phosphate | cytosol | 3.1.3.46 | ETEC_RS02845 | -
L-fucose isomerase | L-fucose <-> L-fuculose | cytosol | 5.3.1.25 | WP_000724153.1 or ETEC_RS16255 | -
L-fuculokinase | ATP + L-fuculose -> ADP + L-Fuculose 1-phosphate + H+ | cytosol | 2.7.1.51 | ETEC_RS16260 or WP_000808392.1 | -
Fucokinase | ATP + L-fucose -> ADP + L-Fucose 1-phosphate + H+ | cytosol | 2.7.1.52 | ETEC_RS12550 or WP_000091263.1 | -
Hexokinase (D-Mannose:ATP) | ATP + D-Mannose -> ADP + H+ + D-Mannose 6-phosphate | cytosol | 2.7.1.1, 2.7.1.7 | - | -
Phosphomannomutase | D-Mannose 1-phosphate <-> D-Mannose 6-phosphate | cytosol | 5.4.2.8 | ETEC_RS11955 or ETEC_RS11905 | -
Mannose-1-Phosphate Guanylyltransferase (GDP) | GDP + H+ + D-Mannose 1-phosphate -> GDP-alpha-D-mannose(2-) + phosphate | cytosol | 2.7.7.22 | (ETEC_RS11910 or ETEC_RS11960) or (ETEC_RS11960 or ETEC_RS11910) | -
GDP-D-Mannose Dehydratase | GDP-alpha-D-mannose(2-) -> GDP-4-dehydro-6-deoxy-alpha-D-mannose(2-) + H2O | cytosol | 4.2.1.47 | ETEC_RS11980 or WP_000048190.1 | -
GDP-L-Fucose Synthase | GDP-4-dehydro-6-deoxy-alpha-D-mannose(2-) + H+ + NADPH -> GDP-L-fucose(2-) + NADP+ | cytosol | 1.1.1.271 | ETEC_RS11975 | -
Alpha-galactosidase (EC 3.2.1.22) | H2O + mannotriose (beta-1,4) <-> D-Galactose + Melibiose | cytosol | 3.2.1.22 | ETEC_RS24095 | -
mannitol 1 phosphatase | H2O + D-Mannitol 1-phosphate -> D-Mannitol + phosphate | cytosol | - | ETEC_RS05725 | -
L-rhamnose isomerase | L-Rhamnose <-> L-Rhamnulose | cytosol | 5.3.1.14 | (ETEC_RS22675 or WP_001311268.1) or (WP_001311268.1 or ETEC_RS22675) | -
rhamnulokinase | ATP + L-Rhamnulose -> ADP + H+ + L-Rhamnulose 1-phosphate | cytosol | 2.7.1.5 | ETEC_RS22680 or WP_000144071.1 | -
salicylaldehyde:NAD+ oxidoreductase | H2O + NAD+ + Salicylaldehyde <-> 2 H+ + NADH + Salicylic acid, o-Hydroxybenzoic acid | cytosol | - | ETEC_RS19990 or WP_000799956.1 | -

Genes: ETEC_RS21910, WP_001300603.1, WP_000621647.1, ETEC_RS17370, WP_000350265.1, WP_001299673.1, ETEC_RS22795, WP_000136788.1, ETEC_RS16930, WP_000440781.1, ETEC_RS02845, WP_000724153.1, ETEC_RS16255, ETEC_RS16260, WP_000808392.1, ETEC_RS16245, ETEC_RS18440, ETEC_RS12550, WP_000091263.1, ETEC_RS11975, ETEC_RS11980, WP_000048190.1, ETEC_RS23045, WP_071524900.1, WP_000645432.1, WP_071594496.1, WP_071704042.1, ETEC_RS20895, ETEC_RS11910, ETEC_RS11960, WP_001170664.1, ETEC_RS08985, ETEC_RS24095, WP_001005232.1, ETEC_RS12160, ETEC_RS05725, ETEC_RS11955, ETEC_RS11905, ETEC_RS22675, WP_001311268.1, ETEC_RS22680, WP_000144071.1, WP_001179745.1, ETEC_RS22670, ETEC_RS15740, ETEC_RS19990, WP_000799956.1, ETEC_RS03020, WP_000706352.1, ETEC_RS23305, WP_000789986.1

Subsystem: Fructose and mannose metabolism